One subsystem of AGORA2 Klebsiella pneumoniae subsp pneumoniae KPNIH17, a genome-scale metabolic model of Klebsiella pneumoniae subsp pneumoniae KPNIH17, version 2.01: 38 reactions and 90 genes.
Reactions are grouped by the subsystem they have in other AGORA2 strains.

- H2O + S-(2-Hydroxyacyl)glutathione <-> 2-Hydroxy carboxylate + Reduced glutathione in the cytoplasm. S-(2-Hydroxyacyl)glutathione hydrolase, encoded by WP_002916589.1.
- Reduced glutathione + methylglyoxal -> (R)-S-lactoylglutathionate(1-) in the cytoplasm. Lactoylglutathione Lyase (EC 4.4.1.5), encoded by KPNIH17_RS11870 or WP_002907764.1. Rhea 19072; KEGG R02530; MetaNetX MNXR100355.
- H2O + (R)-S-lactoylglutathionate(1-) -> Reduced glutathione + H+ + D-lactate in the cytoplasm. Hydroxyacylglutathione Hydrolase (EC 3.1.2.6), encoded by WP_004152035.1 or KPNIH17_RS21080 or WP_002916589.1. Rhea 25248; KEGG R01736; MetaNetX MNXR100353.
- 2 Ferricytochrome c + D-lactate -> 2 Ferrocytochrome C + 2 H+ + Pyruvate in the cytoplasm. D-Lactate dehydrogenase irreversible (EC 1.1.2.4, 1.1.2.5), encoded by KPNIH17_RS27210 or KPNIH17_RS15225 or WP_002912827.1. MetaNetX MNXR68632.
- 2-Oxobutanoate + H+ + Pyruvate -> (S)-2-Aceto-2-hydroxybutanoate + CO2 in the cytoplasm. 2-aceto-2-hydroxybutanoate synthase (EC 2.2.1.6), encoded by WP_004151180.1 or WP_002915043.1. MetaNetX MNXR76182.
- Acetylenedicarboxylate + H2O + H+ <-> CO2 + Pyruvate in the cytoplasm. acetylenedicarboxylate carboxy-lyase (pyruvate-forming), encoded by WP_002915869.1.
- Propanal + Pyruvate <-> 4-Hydroxy-2-oxohexanoate in the cytoplasm. 4-hydroxy-2-oxohexanoate pyruvate-lyase (propanal-forming), encoded by KPNIH17_RS13950 or WP_004151836.1.
- D-lactate + NAD+ <-> H+ + NADH + Pyruvate in the cytoplasm. D-Lactate Dehydrogenase (EC 1.1.1.28), encoded by KPNIH17_RS27210 or KPNIH17_RS15225 or WP_002912827.1 or KPNIH17_RS27210 or KPNIH17_RS15225 or WP_002912827.1. Rhea 16372; KEGG R00704; MetaNetX MNXR101037.
- CoA + Pyruvate -> Acetyl-CoA + Formate in the cytoplasm. pyruvate formate lyase (EC 2.3.1.54), encoded by KPNIH17_RS10510 or KPNIH17_RS06435 or KPNIH17_RS02995 or KPNIH17_RS25800 or KPNIH17_RS25805 or KPNIH17_RS10505. MetaNetX MNXR4175.
- Acetaldehyde + CoA + NAD+ <-> Acetyl-CoA + H+ + NADH in the cytoplasm. acetaldehyde dehydrogenase (acetylating) (EC 1.2.1.10), encoded by WP_002908597.1 or KPNIH17_RS13530 or KPNIH17_RS26135. MetaNetX MNXR353.
- Acetyl-CoA + Carboxybiotin-carboxyl-carrier protein -> Holocarboxylase (biotin covalent bound to Lys residue of apoC) + Malonyl-CoA in the cytoplasm. Acetyl-CoA:carbon-dioxide ligase (ADP-forming) (EC 6.4.1.2), encoded by KPNIH17_RS26550 and KPNIH17_RS07120. MetaNetX MNXR48676.
- Acetyl-CoA + CO2 + Reduced ferredoxin <-> CoA + Oxidized ferredoxin + H+ + Pyruvate in the cytoplasm. Pyruvate-flavodoxin oxidoreductase (EC 1.2.7.-) (EC 1.2.7.1), encoded by KPNIH17_RS15240. MetaNetX MNXR84837.
- H2O + Pyruvate + Ubiquinone-8 -> Acetate + CO2 + Ubiquinol-8 in the cytoplasm. pyruvate oxidase (EC 1.2.2.2), encoded by KPNIH17_RS10375. MetaNetX MNXR55841.
- Acetate + ATP <-> Acetyl phosphate + ADP in the cytoplasm. acetate kinase (EC 2.7.2.1), encoded by KPNIH17_RS03000 or WP_002913195.1 or KPNIH17_RS26645 or WP_002915859.1 or KPNIH17_RS03000. MetaNetX MNXR390.
- Acetyl phosphate + H2O -> Acetate + H+ + phosphate in the cytoplasm. acylphosphatase (2) (EC 3.6.1.7), encoded by KPNIH17_RS06145. MetaNetX MNXR461.
- Acetyl-CoA + phosphate <-> Acetyl phosphate + CoA in the cytoplasm. phosphotransacetylase (EC 2.3.1.8), encoded by WP_002913196.1 or KPNIH17_RS26640 or WP_002913722.1. MetaNetX MNXR4502.
- H+ + Pyruvate -> Acetaldehyde + CO2 in the cytoplasm. pyruvate decarboxylase (EC 4.1.1.1), encoded by KPNIH17_RS26380 or KPNIH17_RS26380. MetaNetX MNXR4550.
- H+ + O2 + phosphate + Pyruvate -> Acetyl phosphate + CO2 + Hydrogen peroxide in the cytoplasm. pyruvate oxidase (EC 1.2.3.3), encoded by WP_002896406.1. MetaNetX MNXR4372.
- Formate + H+ -> CO2 + Hydrogen in the cytoplasm. Formate-hydrogen lyase (EC 1.2.1.2, 1.12.1.2), no gene assigned. MetaNetX MNXR68996.
- D-lactate + Ubiquinone-8 -> Pyruvate + Ubiquinol-8 in the cytoplasm. D-lactate dehydrogenase (EC 1.1.2.4), encoded by KPNIH17_RS15225 or WP_002912827.1 or KPNIH17_RS27210. MetaNetX MNXR69308.
- (3S)-citramalyl-CoA(5-) <-> H2O + itaconyl-CoA(5-) in the cytoplasm. L-Citramalyl-CoA hydro-lyase, encoded by KPNIH17_RS08950.
- Aminoacetaldehyde + H2O + NAD+ <-> Glycine + 2 H+ + NADH in the cytoplasm. aldehyde dehydrogenase (aminoacetaldehyde, nad[c]) (EC 1.2.1.3), encoded by WP_004151568.1 or WP_004150814.1 or WP_004152003.1 or KPNIH17_RS18210 or KPNIH17_RS09425 or WP_004151035.1 or WP_004151779.1 or WP_004151810.1 or KPNIH17_RS20540 or WP_002915818.1 or WP_002901243.1. MetaNetX MNXR27865.
- (R)-Acetoin + NAD+ -> Diacetyl + H+ + NADH in the cytoplasm. acetoin dehydrogenase (EC 1.1.1.5), encoded by KPNIH17_RS11530. MetaNetX MNXR15024.
- (R)-Acetoin <-> (S)-Acetoin in the cytoplasm. (R)-Acetoin racemase, encoded by KPNIH17_RS14585 or KPNIH17_RS08170 or WP_002920259.1 or KPNIH17_RS17250.
- CO2 + NADH + Succinyl-CoA -> 2-Oxoglutarate + CoA + NAD+ in the cytoplasm. 2-Oxogluterate synthase (EC 1.2.4.2, 1.8.1.4, 2.3.1.61), encoded by KPNIH17_RS25215 or KPNIH17_RS25220 or WP_004151782.1. MetaNetX MNXR595.
- D-Glyceraldehyde + H+ + NADH <-> Glycerol + NAD+ in the cytoplasm. alcohol dehydrogenase (glycerol) (EC 1.1.1.1), encoded by WP_004151164.1 or KPNIH17_RS04005 or WP_004151427.1 or KPNIH17_RS13530 or WP_002904422.1 or WP_004151585.1 or WP_002901714.1 or WP_002886990.1 or KPNIH17_RS16685 or KPNIH17_RS12740 or WP_002901258.1 or KPNIH17_RS14200 or KPNIH17_RS0128580 or KPNIH17_RS05855. MetaNetX MNXR68334.
- H+ + NADH + Propanal <-> NAD+ + 1-Propanol in the cytoplasm. alcohol dehydrogenase Propanal, encoded by KPNIH17_RS23715 or WP_004150927.1.
- glycerone + Phosphoenolpyruvate -> Dihydroxyacetone phosphate + Pyruvate in the cytoplasm. Dihydroxyacetone phosphotransferase (EC 2.7.1.121), encoded by KPNIH17_RS23680 or KPNIH17_RS23680 or KPNIH17_RS23680 or KPNIH17_RS23685 or KPNIH17_RS23680 or KPNIH17_RS23690. MetaNetX MNXR1539.
- Dihydroxyacetone phosphate -> methylglyoxal + phosphate in the cytoplasm. Methylglyoxal Synthase (EC 4.2.3.3), encoded by WP_002898432.1 or KPNIH17_RS06115. Rhea 17940; KEGG R01016; MetaNetX MNXR101551.
- enol-Oxaloacetate <-> Acetylenedicarboxylate + H2O in the cytoplasm. 2-Hydroxyethylenedicarboxylate hydro-lyase, encoded by WP_002915869.1.
- H2O + (S)-lactaldehyde + NAD+ -> 2 H+ + L-lactate + NADH in the cytoplasm. Lactaldehyde Dehydrogenase (EC 1.2.1.22), encoded by KPNIH17_RS08440 or KPNIH17_RS15015. Rhea 14280; KEGG R01446; MetaNetX MNXR101018.
- L-lactate -> Acetaldehyde + Formate in the cytoplasm. S lactate acetaldehyde lyase formate forming, encoded by KPNIH17_RS19200 or KPNIH17_RS14595.
- 2 Ferricytochrome c + L-lactate -> 2 Ferrocytochrome C + 2 H+ + Pyruvate in the cytoplasm. L-Lactate dehydrogenase, irreversible, encoded by KPNIH17_RS13810 or KPNIH17_RS05480 or KPNIH17_RS14220 or WP_002904491.1.
- L-lactate + Ubiquinone-8 -> Pyruvate + Ubiquinol-8 in the cytoplasm. L-Lactate dehydrogenase (ubiquinone) (EC 1.1.2.3), encoded by KPNIH17_RS13810 or KPNIH17_RS14220 or WP_002904491.1 or KPNIH17_RS05480. MetaNetX MNXR55668.
- L-lactate + Menaquinone 8 -> Menaquinol 8 + Pyruvate in the cytoplasm. L-Lactate dehydrogenase (menaquinone) (EC 1.1.2.3), encoded by KPNIH17_RS14220 or WP_002904491.1 or KPNIH17_RS05480 or KPNIH17_RS13810. MetaNetX MNXR69304.
- glycolaldehyde + H+ + NADH <-> 1,2-Ethanediol + NAD+ in the cytoplasm. Lactaldehyde reductase (glycolaldehyde), encoded by KPNIH17_RS19730 or WP_004151075.1 or WP_002882871.1. MetaNetX MNXR14888.
- L-malate + NADP+ -> CO2 + NADPH + Pyruvate in the cytoplasm. Malic Enzyme (NADP) (EC 1.1.1.40), encoded by KPNIH17_RS26095. Rhea 18256; KEGG R00216; MetaNetX MNXR101443.
- CO2 + H2O + Phosphoenolpyruvate -> H+ + Oxaloacetate + phosphate in the cytoplasm. phosphoenolpyruvate carboxylase (EC 4.1.1.31), encoded by WP_004151857.1 or KPNIH17_RS08245.

Genes: WP_002916589.1, KPNIH17_RS08950, WP_004151568.1, WP_004150814.1, WP_004152003.1, KPNIH17_RS18210, KPNIH17_RS09425, WP_004151035.1, WP_004151779.1, WP_004151810.1, KPNIH17_RS20540, WP_002915818.1, WP_002901243.1, WP_002908597.1, KPNIH17_RS13530, KPNIH17_RS26135, KPNIH17_RS26550, KPNIH17_RS07120, WP_004151180.1, WP_002915043.1, KPNIH17_RS03000, WP_002913195.1, KPNIH17_RS26645, WP_002915859.1, KPNIH17_RS11530, WP_002915869.1, KPNIH17_RS14585, KPNIH17_RS08170, WP_002920259.1, KPNIH17_RS17250, KPNIH17_RS06145, KPNIH17_RS25215, KPNIH17_RS25220, WP_004151782.1, WP_004151164.1, KPNIH17_RS04005, WP_004151427.1, WP_002904422.1, WP_004151585.1, WP_002901714.1, WP_002886990.1, KPNIH17_RS16685, KPNIH17_RS12740, WP_002901258.1, KPNIH17_RS14200, KPNIH17_RS0128580, KPNIH17_RS05855, KPNIH17_RS23715, WP_004150927.1, KPNIH17_RS23680, KPNIH17_RS23685, KPNIH17_RS23690, KPNIH17_RS27210, KPNIH17_RS15225, WP_002912827.1, WP_004152035.1, KPNIH17_RS21080, KPNIH17_RS13950, WP_004151836.1, KPNIH17_RS19200, KPNIH17_RS14595, KPNIH17_RS08440, KPNIH17_RS15015, KPNIH17_RS19730, WP_004151075.1, WP_002882871.1, KPNIH17_RS11870, WP_002907764.1, KPNIH17_RS13810, KPNIH17_RS05480, KPNIH17_RS14220, WP_002904491.1, KPNIH17_RS26095, WP_002898432.1, KPNIH17_RS06115, KPNIH17_RS10510, KPNIH17_RS06435, KPNIH17_RS02995, KPNIH17_RS25800, KPNIH17_RS25805, KPNIH17_RS10505, KPNIH17_RS15240, KPNIH17_RS10375, WP_004151857.1, KPNIH17_RS08245, WP_002913196.1, KPNIH17_RS26640, WP_002913722.1, KPNIH17_RS26380, WP_002896406.1

Subsystem: Pyruvate metabolism